A KEGG organism pathway
Organism: Streptomyces lydicus 103 (Prokaryotes > Bacteria > Actinomycetota > Streptomyces)
Derived from the reference map by orthology, which does not show that the pathway is active here.
Only part of this genome's gene assignments is listed here. (part 2 of 3)

Further reactions:
* trans-Anhydromevalonate 5-phosphate <=> Isopentenyl phosphate. trans-Anhydromevalonate 5-phosphate <=> Isopentenyl phosphate + CO2 (R12895, EC 4.1.1.126). Catalysed by flavin prenyltransferase: SL103_00950, SL103_01680, SL103_19940.
* Chorismate <=> 2-Amino-2-deoxyisochorismate. 2-Amino-2-deoxyisochorismate + L-Glutamate <=> Chorismate + L-Glutamine (R08956, EC 2.6.1.86). Catalysed by 2-amino-4-deoxychorismate synthase: SL103_08680.
* (1R,6R)-6-Hydroxy-2-succinylcyclohexa-2,4-diene-1-carboxylate <=> 2-Succinylbenzoate. 2-Succinylbenzoate + H2O <=> (1R,6R)-6-Hydroxy-2-succinylcyclohexa-2,4-diene-1-carboxylate (R04031, EC 4.2.1.113). Catalysed by o-succinylbenzoate synthase: SL103_16720.
* 2-Phosphoglycolate <=> Glycolate. 2-Phosphoglycolate + H2O <=> Glycolate + Orthophosphate (R01334, EC 3.1.3.18). Catalysed by phosphoglycolate phosphatase: SL103_24875, SL103_26330, SL103_32145.
* Glycolate + Oxygen <=> Glyoxylate + Hydrogen peroxide (R00475, EC 1.1.3.15). Catalysed by glycolate dehydrogenase FAD-linked subunit: SL103_04685.
* Hydrogen peroxide <=> Oxygen. 2 Hydrogen peroxide <=> Oxygen + 2 H2O (R00009, EC 1.11.1.6). Catalysed by catalase: SL103_25225, SL103_29775, SL103_30580.
* Glyoxylate + L-Glutamate <=> 2-Oxoglutarate + Glycine. Glycine + 2-Oxoglutarate <=> Glyoxylate + L-Glutamate (R00372, EC 2.6.1.-). Catalysed by 2-aminoadipate transaminase: SL103_02865, SL103_33950.
* Glycine <=> L-Serine. 5,10-Methylenetetrahydrofolate + Glycine + H2O <=> Tetrahydrofolate + L-Serine (R00945, EC 2.1.2.1). Catalysed by glycine hydroxymethyltransferase: SL103_28565, SL103_29110, glyA (SL103_31480).
* Glycine <=> Ammonia. Glycine + Tetrahydrofolate + NAD+ <=> 5,10-Methylenetetrahydrofolate + Ammonia + CO2 + NADH + H+ (R01221, EC 1.4.1.27). Catalysed by glycine cleavage system P protein (glycine dehydrogenase): SL103_13790; dihydrolipoyl dehydrogenase: SL103_08380; glycine cleavage system T protein (aminomethyltransferase): SL103_28555; glycine cleavage system H protein: SL103_28560.
* Demethylmenaquinol <=> Menaquinol. Demethylmenaquinol + S-Adenosyl-L-methionine <=> Menaquinol + S-Adenosyl-L-homocysteine (R09736, EC 2.1.1.163). Catalysed by demethylmenaquinone methyltransferase / 2-methoxy-6-polyprenyl-1,4-benzoquinol methylase: SL103_01815.
* D-Fructose 6-phosphate <=> D-Mannose 6-phosphate. D-Mannose 6-phosphate <=> D-Fructose 6-phosphate (R00772, EC 5.3.1.8). Catalysed by mannose-6-phosphate isomerase: SL103_04220.
* D-Mannose 6-phosphate <=> D-Mannose 1-phosphate (R01818, EC 5.4.2.8). Catalysed by phosphomannomutase: SL103_04205, SL103_31120; mannose-1-phosphate guanylyltransferase / phosphomannomutase: SL103_13740.
* D-Mannose 1-phosphate <=> GDP-mannose. GTP + D-Mannose 1-phosphate <=> Diphosphate + GDP-mannose (R00885, EC 2.7.7.13). Catalysed by mannose-1-phosphate guanylyltransferase: SL103_04155; mannose-1-phosphate guanylyltransferase / phosphomannomutase: SL103_13740.
* L-Galactose <=> L-Galactono-1,4-lactone. L-Galactose + NAD+ <=> L-Galactono-1,4-lactone + NADH + H+ (R07675, EC 1.1.1.122). Catalysed by D-threo-aldose 1-dehydrogenase: SL103_11180.
* Glycine <=> 5-Aminolevulinate. Succinyl-CoA + Glycine <=> 5-Aminolevulinate + CoA + CO2 (R00830, EC 2.3.1.37). Catalysed by 5-aminolevulinate synthase: SL103_10720.
* Indoleglycerol phosphate <=> Indole. Indoleglycerol phosphate <=> Indole + D-Glyceraldehyde 3-phosphate (R02340, EC 4.2.1.20). Catalysed by tryptophan synthase alpha chain: SL103_09105; tryptophan synthase beta chain: SL103_09100.
* L-Methionine <=> S-Adenosyl-L-methionine. Orthophosphate + Diphosphate + S-Adenosyl-L-methionine <=> ATP + L-Methionine + H2O (R00177, EC 2.5.1.6). Catalysed by S-adenosylmethionine synthetase: SL103_12155.
* Phosphoenolpyruvate + D-Erythrose 4-phosphate <=> 2-Dehydro-3-deoxy-D-arabino-heptonate 7-phosphate. Phosphoenolpyruvate + D-Erythrose 4-phosphate + H2O <=> 2-Dehydro-3-deoxy-D-arabino-heptonate 7-phosphate + Orthophosphate (R01826, EC 2.5.1.54). Catalysed by 3-deoxy-7-phosphoheptulonate synthase: SL103_08685.
* L-4-Hydroxyphenylglycine + L-Arginine + L-Serine <=> Nocardicin G. 5 ATP + 3 L-4-Hydroxyphenylglycine + L-Arginine + L-Serine + H2O <=> 5 AMP + 5 Diphosphate + Nocardicin G + L-4-Hydroxyphenylglycyl-L-arginine (R10880). Catalysed by MbtH protein: SL103_21615, SL103_22565, SL103_26550, SL103_33965.
* L-Tryptophan <=> Tryptamine. L-Tryptophan <=> Tryptamine + CO2 (R00685, EC 4.1.1.105, 4.1.1.28). Catalysed by aromatic-L-amino-acid/L-tryptophan decarboxylase: SL103_05030.
* Chorismate <=> Anthranilate. Chorismate + Ammonia <=> Anthranilate + Pyruvate + H2O (R00985, EC 4.1.3.27). Catalysed by anthranilate synthase component I: SL103_09070.
* Chorismate <=> Anthranilate. Chorismate + L-Glutamine <=> Anthranilate + Pyruvate + L-Glutamate (R00986, EC 4.1.3.27). Catalysed by anthranilate synthase component I: SL103_09070.
* N-(5-Phospho-D-ribosyl)anthranilate <=> 1-(2-Carboxyphenylamino)-1-deoxy-D-ribulose 5-phosphate (R03509, EC 5.3.1.24). Catalysed by phosphoribosyl isomerase A: SL103_09025.
* Indoleglycerol phosphate <=> L-Tryptophan. L-Serine + Indoleglycerol phosphate <=> L-Tryptophan + D-Glyceraldehyde 3-phosphate + H2O (R02722, EC 4.2.1.20). Catalysed by tryptophan synthase alpha chain: SL103_09105; tryptophan synthase beta chain: SL103_09100.
* delta-Carotene <=> alpha-Carotene (R06962, EC 5.5.1.19). Catalysed by lycopene beta-cyclase: SL103_19495.
* Chorismate <=> Prephenate (R01715, EC 5.4.99.5). Catalysed by chorismate mutase: SL103_13400.
* Phenylpyruvate <=> L-Phenylalanine. L-Phenylalanine + 2-Oxoglutarate <=> Phenylpyruvate + L-Glutamate (R00694, EC 2.6.1.1, 2.6.1.9). Catalysed by aspartate aminotransferase: SL103_02125; histidinol-phosphate aminotransferase: SL103_09010, SL103_09860, SL103_35330.
* Fe-coproporphyrin III <=> Heme. Fe-coproporphyrin III + 2 Hydrogen peroxide <=> Heme + 2 CO2 + 4 H2O (R11522, EC 1.3.98.5). Catalysed by hydrogen peroxide-dependent heme synthase: SL103_26115.
* O-Acetyl-L-serine + Hydrogen sulfide <=> L-Cysteine. O-Acetyl-L-serine + Hydrogen sulfide <=> L-Cysteine + Acetate (R00897, EC 2.5.1.47). Catalysed by cysteine synthase: SL103_12850.
* N-Hydroxycadaverine => N1-Hydroxy-N1-succinylcadaverine. N-Hydroxycadaverine + Succinyl-CoA <=> N1-Hydroxy-N1-succinylcadaverine + CoA (R13599, EC 2.3.1.-). Catalysed by hydroxycadaverine acyltransferase: SL103_10270.
* trans,trans-Farnesyl diphosphate <=> di-trans,poly-cis-Undecaprenyl diphosphate. trans,trans-Farnesyl diphosphate + 8 Isopentenyl diphosphate <=> di-trans,poly-cis-Undecaprenyl diphosphate + 8 Diphosphate (R06447, EC 2.5.1.31). Catalysed by undecaprenyl diphosphate synthase: SL103_06460.
* trans,trans-Farnesyl diphosphate <=> (1E,4S,5E,7R)-Germacra-1(10),5-dien-11-ol. trans,trans-Farnesyl diphosphate + H2O <=> (1E,4S,5E,7R)-Germacra-1(10),5-dien-11-ol + Diphosphate (R07647, EC 4.2.3.22). Catalysed by germacradienol/geosmin synthase: SL103_34365.
* (1E,4S,5E,7R)-Germacra-1(10),5-dien-11-ol <=> Geosmin. (1E,4S,5E,7R)-Germacra-1(10),5-dien-11-ol + H2O <=> Geosmin + Acetone (R09487, EC 4.1.99.16). Catalysed by germacradienol/geosmin synthase: SL103_34365.
* Acyl-carrier protein + Malonyl-CoA <=> Malonyl-[acyl-carrier protein]. Malonyl-CoA + Acyl-carrier protein <=> CoA + Malonyl-[acyl-carrier protein] (R01626, EC 2.3.1.39). Catalysed by [acyl-carrier-protein] S-malonyltransferase: SL103_06970.
* Ultra-long-chain mono-unsaturated trans-2-enoyl-[acyl-carrier protein] <=> Ultra-long-chain mono-unsaturated acyl-[acyl-carrier protein]. Ultra-long-chain mono-unsaturated acyl-[acyl-carrier protein] + NAD+ <=> Ultra-long-chain mono-unsaturated trans-2-enoyl-[acyl-carrier protein] + NADH + H+ (R13269, EC 1.3.1.118). Catalysed by meromycolic acid enoyl-[acyl-carrier protein] reductase: SL103_00650, SL103_10120.
* Ultra-long-chain di-unsaturated trans-2-enoyl-[acyl-carrier protein] <=> Ultra-long-chain di-unsaturated acyl-[acyl-carrier protein]. Ultra-long-chain di-unsaturated acyl-[acyl-carrier protein] + NAD+ <=> Ultra-long-chain di-unsaturated trans-2-enoyl-[acyl-carrier protein] + NADH + H+ (R13273, EC 1.3.1.118). Catalysed by meromycolic acid enoyl-[acyl-carrier protein] reductase: SL103_00650, SL103_10120.
* Acetyl-CoA <=> Malonyl-CoA. ATP + Acetyl-CoA + HCO3- <=> ADP + Orthophosphate + Malonyl-CoA (R00742, EC 6.4.1.2). Catalysed by acetyl-CoA/propionyl-CoA/long-chain acyl-CoA carboxylase, biotin carboxylase, biotin carboxyl carrier protein: SL103_31085.
* Acetaldehyde <=> Acetate. Acetaldehyde + NAD+ + H2O <=> Acetate + NADH + H+ (R00710, EC 1.2.1.3). Catalysed by aldehyde dehydrogenase (NAD+): SL103_07570, SL103_10820, SL103_31135, SL103_33470.
* Acetate <=> Acetyl-CoA. ATP + Acetate + CoA <=> AMP + Diphosphate + Acetyl-CoA (R00235, EC 6.2.1.1). Catalysed by acetyl-CoA synthetase: SL103_17075, SL103_33735.
* Propanoyl-CoA + Acetyl-CoA <=> 2-Methylacetoacetyl-CoA. Propanoyl-CoA + Acetyl-CoA <=> CoA + 2-Methylacetoacetyl-CoA (R00927, EC 2.3.1.16). Catalysed by acetyl-CoA acyltransferase: SL103_07530, SL103_15010, SL103_07640, SL103_26170.
* cis-beta-D-Glucosyl-2-hydroxycinnamate <=> cis-2-Hydroxycinnamate. cis-beta-D-Glucosyl-2-hydroxycinnamate + H2O <=> cis-2-Hydroxycinnamate + D-Glucose (R04998, EC 3.2.1.21). Catalysed by beta-glucosidase: SL103_06925; beta-glucosidase: SL103_06390, SL103_21265.
* Acetaldehyde <=> Acetate. Acetaldehyde + NADP+ + H2O <=> Acetate + NADPH + H+ (R00711, EC 1.2.1.-). Catalysed by aldehyde dehydrogenase: SL103_21545.
* Malonyl-CoA <=> Dodecanoyl-[acyl-carrier protein]. Malonyl-CoA + Acetyl-CoA <=> Dodecanoyl-[acyl-carrier protein] (R11671). Catalysed by 3-oxoacyl-[acyl-carrier protein] reductase: SL103_09795, SL103_09995, SL103_11190, SL103_14080, SL103_14715, SL103_15005, SL103_16680, SL103_20525, SL103_24535, SL103_25880, SL103_29620; [acyl-carrier-protein] S-malonyltransferase: SL103_06970.
* L-Aspartate <=> Oxaloacetate. L-Aspartate + 2-Oxoglutarate <=> Oxaloacetate + L-Glutamate (R00355, EC 2.6.1.1). Catalysed by aspartate aminotransferase: SL103_02125.
* Phosphoenolpyruvate + Glycerone <=> Pyruvate + Glycerone phosphate (R01012, EC 2.7.1.121). Catalysed by phosphoenolpyruvate---glycerone phosphotransferase subunit DhaK: SL103_13145.
* Glycerone phosphate <=> sn-Glycerol 1-phosphate. sn-Glycerol 1-phosphate + NAD+ <=> Glycerone phosphate + NADH + H+ (R05679, EC 1.1.1.261). Catalysed by glycerol-1-phosphate dehydrogenase [NAD(P)+]: SL103_23655.
* Glycerone phosphate <=> sn-Glycerol 1-phosphate. sn-Glycerol 1-phosphate + NADP+ <=> Glycerone phosphate + NADPH + H+ (R05680, EC 1.1.1.261). Catalysed by glycerol-1-phosphate dehydrogenase [NAD(P)+]: SL103_23655.
* Pyruvate <=> Phosphoenolpyruvate. ATP + Pyruvate <=> ADP + Phosphoenolpyruvate (R00200, EC 2.7.1.40). Catalysed by pyruvate kinase: SL103_09265, SL103_28820.
* Pyruvate <=> Acetyl-CoA. Pyruvate + CoA + NAD+ <=> Acetyl-CoA + CO2 + NADH + H+ (R00209, EC 1.2.1.104). Catalysed by pyruvate dehydrogenase E1 component: SL103_07045, SL103_08365; dihydrolipoyl dehydrogenase: SL103_08380; pyruvate dehydrogenase E2 component (dihydrolipoyllysine-residue acetyltransferase): SL103_08375.
* Pyruvate <=> Acetyl-CoA. 2 Reduced ferredoxin + Acetyl-CoA + CO2 + 2 H+ <=> 2 Oxidized ferredoxin + Pyruvate + CoA (R01196, EC 1.2.7.11). Catalysed by 2-oxoglutarate/2-oxoacid ferredoxin oxidoreductase subunit alpha: SL103_01975; 2-oxoglutarate/2-oxoacid ferredoxin oxidoreductase subunit beta: SL103_01970.
* Oxaloacetate <=> Phosphoenolpyruvate. GTP + Oxaloacetate <=> GDP + Phosphoenolpyruvate + CO2 (R00431, EC 4.1.1.32). Catalysed by phosphoenolpyruvate carboxykinase (GTP): SL103_30820.
* Oxaloacetate <=> Phosphoenolpyruvate. ITP + Oxaloacetate <=> IDP + Phosphoenolpyruvate + CO2 (R00726, EC 4.1.1.32). Catalysed by phosphoenolpyruvate carboxykinase (GTP): SL103_30820.
* 4-Coumarate <=> 4-Hydroxystyrene. 4-Coumarate <=> 4-Hydroxystyrene + CO2 (R02952, EC 4.1.1.102). Catalysed by flavin prenyltransferase: SL103_00950, SL103_01680, SL103_19940.
* Sinapyl alcohol <=> Syringyl lignin (R03919, EC 1.11.1.21). Catalysed by catalase-peroxidase: SL103_16910, SL103_19200.
* 3,4-Dihydroxy-L-phenylalanine <=> Dopamine. 3,4-Dihydroxy-L-phenylalanine <=> Dopamine + CO2 (R02080, EC 4.1.1.28). Catalysed by aromatic-L-amino-acid/L-tryptophan decarboxylase: SL103_05030.
* Dopamine <=> 3,4-Dihydroxyphenylacetaldehyde. Dopamine + H2O + Oxygen <=> 3,4-Dihydroxyphenylacetaldehyde + Ammonia + Hydrogen peroxide (R04300, EC 1.4.3.21, 1.4.3.4). Catalysed by monoamine oxidase: SL103_21810; primary-amine oxidase: SL103_25890.
* 4-Hydroxyphenylglyoxylate <=> L-4-Hydroxyphenylglycine. 4-Hydroxyphenylglyoxylate + L-Tyrosine <=> L-4-Hydroxyphenylglycine + 3-(4-Hydroxyphenyl)pyruvate (R06626, EC 2.6.1.103). Catalysed by (S)-3,5-dihydroxyphenylglycine transaminase: SL103_26555.
* L-Tyrosine <=> 3,4-Dihydroxy-L-phenylalanine. L-Tyrosine + Oxygen <=> 3,4-Dihydroxy-L-phenylalanine + H2O (R00731, EC 1.14.18.1). Catalysed by tyrosinase: SL103_21680.
* L-Tyrosine <=> 3-(4-Hydroxyphenyl)pyruvate. L-Tyrosine + 2-Oxoglutarate <=> 3-(4-Hydroxyphenyl)pyruvate + L-Glutamate (R00734, EC 2.6.1.1, 2.6.1.9). Catalysed by aspartate aminotransferase: SL103_02125; histidinol-phosphate aminotransferase: SL103_09010, SL103_09860, SL103_35330.
* L-Tyrosine <=> Tyramine. L-Tyrosine <=> Tyramine + CO2 (R00736, EC 4.1.1.28). Catalysed by aromatic-L-amino-acid/L-tryptophan decarboxylase: SL103_05030.
* Tyramine <=> Dopamine. Tyramine + Oxygen + NADH + H+ <=> Dopamine + NAD+ + H2O (R02383, EC 1.14.18.1). Catalysed by tyrosinase: SL103_21680.
* Coniferyl alcohol <=> Guaiacyl lignin (R02596, EC 1.11.1.21). Catalysed by catalase-peroxidase: SL103_16910, SL103_19200.
* 4-Coumaryl alcohol <=> p-Hydroxyphenyl lignin (R04007, EC 1.11.1.21). Catalysed by catalase-peroxidase: SL103_16910, SL103_19200.
* all-trans-Neurosporene <=> beta-Zeacarotene (R04801, EC 5.5.1.19). Catalysed by lycopene beta-cyclase: SL103_19495.
* Isopentenyl diphosphate + Geranyl diphosphate <=> 2-cis,6-trans-Farnesyl diphosphate. Geranyl diphosphate + Isopentenyl diphosphate <=> 2-cis,6-trans-Farnesyl diphosphate + Diphosphate (R08528, EC 2.5.1.68). Catalysed by short-chain Z-isoprenyl diphosphate synthase: SL103_30650.
* Chorismate <=> 3-[(1-Carboxyvinyl)oxy]benzoate. Chorismate <=> 3-[(1-Carboxyvinyl)oxy]benzoate + H2O (R10666, EC 4.2.1.151). Catalysed by chorismate dehydratase: SL103_01790.
* 3-[(1-Carboxyvinyl)oxy]benzoate <=> 6-Amino-6-deoxyfutalosine. S-Adenosyl-L-methionine + 3-[(1-Carboxyvinyl)oxy]benzoate + H2O <=> 6-Amino-6-deoxyfutalosine + L-Methionine + HCO3- (R10667, EC 2.5.1.120). Catalysed by aminodeoxyfutalosine synthase: SL103_01690.
* Dehypoxanthine futalosine <=> Cyclic dehypoxanthine futalosine. Dehypoxanthine futalosine + S-Adenosyl-L-methionine <=> Cyclic dehypoxanthine futalosine + 5'-Deoxyadenosine + L-Methionine (R08588, EC 1.21.98.1). Catalysed by cyclic dehypoxanthinyl futalosine synthase: SL103_01805.
* Cyclic dehypoxanthine futalosine <=> 1,4-Dihydroxy-6-naphthoate. Cyclic dehypoxanthine futalosine <=> 1,4-Dihydroxy-6-naphthoate + Glycerone (R08589, EC 4.1.99.29). Catalysed by 5,8-dihydroxy-2-naphthoate synthase: SL103_32130.
* Menaquinone <=> Menaquinol. Menaquinone + H+ + NADH <=> Menaquinol + NAD+ (R02964, EC 1.6.5.2). Catalysed by NAD(P)H dehydrogenase (quinone): SL103_34800; NAD(P)H dehydrogenase (quinone): SL103_27965, SL103_33450; NAD(P)H dehydrogenase (quinone): SL103_01965, SL103_15540.
* 6-Amino-6-deoxyfutalosine <=> Futalosine. 6-Amino-6-deoxyfutalosine + H2O <=> Futalosine + Ammonia (R10695, EC 3.5.4.40). Catalysed by aminodeoxyfutalosine deaminase: SL103_27695.
* Futalosine <=> Dehypoxanthine futalosine. Futalosine + H2O <=> Dehypoxanthine futalosine + Hypoxanthine (R08587, EC 3.2.2.26). Catalysed by futalosine hydrolase: SL103_32125.
* 2,3-Dihydroxybenzoate <=> Enterochelin. 6 ATP + 3 2,3-Dihydroxybenzoate + 3 L-Serine <=> Enterochelin + 6 AMP + 6 Diphosphate (R07644, EC 6.3.2.14). Catalysed by enterobactin synthetase component D / holo-[acyl-carrier protein] synthase: SL103_25960.
* Phylloquinol <=> Phylloquinone. Phylloquinone + NADH + H+ <=> Phylloquinol + NAD+ (R03816, EC 1.6.5.2). Catalysed by NAD(P)H dehydrogenase (quinone): SL103_34800; NAD(P)H dehydrogenase (quinone): SL103_27965, SL103_33450; NAD(P)H dehydrogenase (quinone): SL103_01965, SL103_15540.
* Diacetyl <=> (S)-Acetoin. Diacetyl + NADH + H+ <=> (S)-Acetoin + NAD+ (R09078, EC 1.1.1.304). Catalysed by meso-butanediol dehydrogenase / (S,S)-butanediol dehydrogenase / diacetyl reductase: SL103_22520.
* L-Valine <=> 3-Methyl-2-oxobutanoic acid. L-Valine + Pyruvate <=> 3-Methyl-2-oxobutanoic acid + L-Alanine (R01215, EC 2.6.1.66). Catalysed by alanine-synthesizing transaminase: SL103_23125, SL103_30805.
* L-Valine <=> 3-Methyl-2-oxobutanoic acid. L-Valine + H2O + NAD+ <=> 3-Methyl-2-oxobutanoic acid + Ammonia + NADH + H+ (R01434, EC 1.4.1.23). Catalysed by valine dehydrogenase (NAD+): SL103_01270.
* 2-Oxoglutarate <=> Succinyl-CoA. 2 Reduced ferredoxin + Succinyl-CoA + CO2 + 2 H+ <=> 2 Oxidized ferredoxin + 2-Oxoglutarate + CoA (R01197, EC 1.2.7.11, 1.2.7.3). Catalysed by 2-oxoglutarate/2-oxoacid ferredoxin oxidoreductase subunit alpha: SL103_01975; 2-oxoglutarate/2-oxoacid ferredoxin oxidoreductase subunit beta: SL103_01970.
* 2-Oxoglutarate <=> Succinyl-CoA. 2-Oxoglutarate + CoA + NAD+ <=> Succinyl-CoA + CO2 + NADH + H+ (R08549, EC 1.2.1.105). Catalysed by dihydrolipoyl dehydrogenase: SL103_08380; multifunctional 2-oxoglutarate metabolism enzyme: kgd (SL103_29315).
* L-Glutamate <=> 2-Oxoglutarate. 2 L-Glutamate + NADP+ <=> L-Glutamine + 2-Oxoglutarate + NADPH + H+ (R00114, EC 1.4.1.13). Catalysed by glutamate synthase (NADPH) large chain: SL103_09155; glutamate synthase (NADPH) small chain: gltD (SL103_09160), gltD (SL103_34295).
* L-Glutamate <=> L-Glutamyl 5-phosphate. ATP + L-Glutamate <=> ADP + L-Glutamyl 5-phosphate (R00239, EC 2.7.2.11). Catalysed by glutamate 5-kinase: SL103_06125.
* L-Glutamate <=> N-Acetyl-L-glutamate. Acetyl-CoA + L-Glutamate <=> CoA + N-Acetyl-L-glutamate (R00259, EC 2.3.1.1). Catalysed by amino-acid N-acetyltransferase: SL103_33250; glutamate N-acetyltransferase / amino-acid N-acetyltransferase: SL103_11625; N-acetylglutamate synthase: SL103_30170.
* N-Acetyl-L-glutamate <=> N-Acetyl-L-glutamate 5-phosphate. ATP + N-Acetyl-L-glutamate <=> ADP + N-Acetyl-L-glutamate 5-phosphate (R02649, EC 2.7.2.8). Catalysed by acetylglutamate kinase: SL103_03080, SL103_11630.
* L-Glutamate + L-Aspartate 4-semialdehyde <=> 2-Oxoglutarate + L-2,4-Diaminobutanoate (R06977, EC 2.6.1.76). Catalysed by diaminobutyrate-2-oxoglutarate transaminase: SL103_09840, SL103_27145.
* Links L-2,4-Diaminobutanoate and 1,3-Diaminopropane. L-2,4-Diaminobutanoate <=> 1,3-Diaminopropane + CO2 (R07650, EC 4.1.1.86). Catalysed by L-2,4-diaminobutyrate decarboxylase: SL103_09245, SL103_10280.
* Uroporphyrinogen I <=> Coproporphyrinogen I. Uroporphyrinogen I <=> Coproporphyrinogen I + 4 CO2 (R04972, EC 4.1.1.37). Catalysed by uroporphyrinogen decarboxylase: SL103_26145.
* Coproporphyrinogen III <=> Coproporphyrin III. Coproporphyrinogen III + 3 Oxygen <=> Coproporphyrin III + 3 Hydrogen peroxide (R04178, EC 1.3.3.15). Catalysed by protoporphyrinogen/coproporphyrinogen III oxidase: SL103_26120.
* Protoporphyrin <=> Magnesium protoporphyrin. ATP + Protoporphyrin + Magnesium cation + H2O <=> ADP + Orthophosphate + Magnesium protoporphyrin + 2 H+ (R03877, EC 6.6.1.1). Catalysed by magnesium chelatase subunit D: SL103_09890.
* Heme <=> Heme O. Heme + H2O + trans,trans-Farnesyl diphosphate <=> Heme O + Diphosphate (R07411, EC 2.5.1.141). Catalysed by heme o synthase: SL103_09610.
* Heme O <=> Heme A. Heme O + H2O + 2 Acceptor <=> Heme A + 2 Reduced acceptor (R07412, EC 1.17.99.9). Catalysed by heme a synthase: SL103_09625.
* Heme <=> Biliverdin. Heme + 6 Reduced ferredoxin + 3 Oxygen + 6 H+ <=> Biliverdin + Fe2+ + CO + 6 Oxidized ferredoxin + 3 H2O (R11579, EC 1.14.15.20). Catalysed by heme oxygenase (biliverdin-producing, ferredoxin): SL103_07870.
* 3-Phospho-D-glycerate <=> 3-Phospho-D-glyceroyl phosphate. ATP + 3-Phospho-D-glycerate <=> ADP + 3-Phospho-D-glyceroyl phosphate (R01512, EC 2.7.2.3). Catalysed by phosphoglycerate kinase: SL103_09560.
* 3-Phospho-D-glycerate <=> 3-Phosphonooxypyruvate. 3-Phospho-D-glycerate + NAD+ <=> 3-Phosphonooxypyruvate + NADH + H+ (R01513, EC 1.1.1.95). Catalysed by D-3-phosphoglycerate dehydrogenase / 2-oxoglutarate reductase: SL103_23020, SL103_28295.
* L-Serine <=> Pyruvate. L-Serine <=> Pyruvate + Ammonia (R00220, EC 4.3.1.17, 4.3.1.19). Catalysed by L-serine dehydratase: SL103_28575; threonine dehydratase: SL103_14725, SL103_30900.
* L-Serine <=> O-Phospho-L-serine. O-Phospho-L-serine + H2O <=> L-Serine + Orthophosphate (R00582, EC 3.1.3.3). Catalysed by phosphoserine phosphatase: SL103_10145, SL103_35415.
* O-Phospho-L-serine <=> 3-Phosphonooxypyruvate. O-Phospho-L-serine + 2-Oxoglutarate <=> 3-Phosphonooxypyruvate + L-Glutamate (R04173, EC 2.6.1.52). Catalysed by phosphoserine aminotransferase: SL103_32025.
* L-Serine <=> L-Cysteine. L-Serine + Hydrogen sulfide <=> L-Cysteine + H2O (R00891, EC 4.2.1.22). Catalysed by cystathionine beta-synthase: SL103_03895.
* L-Serine <=> L-Cystathionine. L-Serine + L-Homocysteine <=> L-Cystathionine + H2O (R01290, EC 4.2.1.22). Catalysed by cystathionine beta-synthase: SL103_03895.
* L-Cystathionine <=> L-Cysteine. L-Cystathionine + H2O <=> L-Cysteine + Ammonia + 2-Oxobutanoate (R01001, EC 4.4.1.1). Catalysed by cystathionine gamma-lyase: SL103_35390.
* L-Cystathionine <=> L-Homocysteine. L-Cystathionine + H2O <=> L-Homocysteine + Ammonia + Pyruvate (R01286, EC 4.4.1.13). Catalysed by cysteine-S-conjugate beta-lyase: SL103_15245, SL103_16530.
* L-Homocysteine <=> L-Methionine. 5-Methyltetrahydrofolate + L-Homocysteine <=> Tetrahydrofolate + L-Methionine (R00946, EC 2.1.1.13). Catalysed by 5-methyltetrahydrofolate--homocysteine methyltransferase: SL103_11225.
* 2-(2'-Methylthio)ethylmalic acid <=> 3-(2'-Methylthio)ethylmalic acid (R08620, EC 4.2.1.170). Catalysed by 3-isopropylmalate/(R)-2-methylmalate dehydratase large subunit: SL103_28085.
* 2-Oxo-5-methylthiopentanoic acid <=> Homomethionine. 2-Oxo-5-methylthiopentanoic acid + L-Amino acid <=> Homomethionine + 2-Oxo acid (R08622, EC 2.6.1.-). Catalysed by branched-chain amino acid aminotransferase: SL103_11800, SL103_28245.
* L-Homocysteine <=> L-Methionine. 5-Methyltetrahydropteroyltri-L-glutamate + L-Homocysteine <=> Tetrahydropteroyltri-L-glutamate + L-Methionine (R04405, EC 2.1.1.14). Catalysed by 5-methyltetrahydropteroyltriglutamate--homocysteine methyltransferase: SL103_26660.
* L-Homocysteine <=> L-Methionine. S-Methyl-L-methionine + L-Homocysteine <=> 2 L-Methionine (R11063, EC 2.1.1.10). Catalysed by homocysteine S-methyltransferase: SL103_22895.
* D-Glycerate <=> 2-Phospho-D-glycerate. D-Glycerate + ATP <=> 2-Phospho-D-glycerate + ADP (R08572, EC 2.7.1.165). Catalysed by glycerate 2-kinase: SL103_24395.
* 2-Phospho-D-glycerate <=> Phosphoenolpyruvate. 2-Phospho-D-glycerate <=> Phosphoenolpyruvate + H2O (R00658, EC 4.2.1.11). Catalysed by enolase 1/2/3: SL103_03800.
* 2-Phospho-D-glycerate <=> 3-Phospho-D-glycerate (R01518, EC 5.4.2.11). Catalysed by 2,3-bisphosphoglycerate-dependent phosphoglycerate mutase: SL103_32510.
* Ammonia <=> L-Glutamine. L-Glutamine + H2O <=> L-Glutamate + Ammonia (R00256, EC 3.5.1.2, 6.3.5.5). Catalysed by glutaminase: SL103_29545; carbamoyl-phosphate synthase large subunit: SL103_12120; carbamoyl-phosphate synthase small subunit: SL103_12115; phosphoribosylformylglycinamidine synthase subunit PurQ / glutaminase: SL103_01240.
* Acarbose <=> Acarbose 7IV-phosphate. ATP + Acarbose <=> ADP + Acarbose 7IV-phosphate (R11184, EC 2.7.1.187). Catalysed by acarbose 7IV-phosphotransferase: SL103_23555.
* L-Proline <=> (S)-1-Pyrroline-5-carboxylate. L-Proline + NAD+ <=> (S)-1-Pyrroline-5-carboxylate + NADH + H+ (R01248, EC 1.5.1.2). Catalysed by pyrroline-5-carboxylate reductase: SL103_33040.
* L-Proline <=> (S)-1-Pyrroline-5-carboxylate. L-Proline + NADP+ <=> (S)-1-Pyrroline-5-carboxylate + NADPH + H+ (R01251, EC 1.5.1.2). Catalysed by pyrroline-5-carboxylate reductase: SL103_33040.
* L-Proline <=> (S)-1-Pyrroline-5-carboxylate. L-Proline + Quinone <=> (S)-1-Pyrroline-5-carboxylate + Hydroquinone (R01253, EC 1.5.5.2). Catalysed by proline dehydrogenase: SL103_28270.
* ATP + Glycerol <=> ADP + sn-Glycerol 3-phosphate (R00847, EC 2.7.1.30). Catalysed by glycerol kinase: SL103_13665.
* Links sn-Glycerol 3-phosphate and Glycerol. sn-Glycerol 3-phosphate + H2O <=> Glycerol + Orthophosphate (R00841, EC 3.1.3.21). Catalysed by glycerol-1-phosphatase: SL103_10290.
* Links D-Glyceraldehyde and D-Glycerate. D-Glyceraldehyde + NAD+ + H2O <=> D-Glycerate + NADH + H+ (R01752, EC 1.2.1.3). Catalysed by aldehyde dehydrogenase (NAD+): SL103_07570, SL103_10820, SL103_31135, SL103_33470.
* Phosphatidate <=> CDP-diacylglycerol. CDP-diacylglycerol + H2O <=> CMP + Phosphatidate (R01797, EC 3.6.1.26). Catalysed by CDP-diacylglycerol pyrophosphatase: SL103_19120.
* CDP-diacylglycerol <=> Phosphatidylserine. CDP-diacylglycerol + L-Serine <=> CMP + Phosphatidylserine (R01800, EC 2.7.8.8). Catalysed by CDP-diacylglycerol---serine O-phosphatidyltransferase: SL103_24390.
* Phosphatidylserine <=> Phosphatidylethanolamine. Phosphatidylserine <=> Phosphatidylethanolamine + CO2 (R02055, EC 4.1.1.65). Catalysed by phosphatidylserine decarboxylase: SL103_24385.
* Phosphatidate <=> CDP-diacylglycerol. CTP + Phosphatidate <=> Diphosphate + CDP-diacylglycerol (R01799, EC 2.7.7.41). Catalysed by phosphatidate cytidylyltransferase: SL103_27775.
* Phosphatidate <=> 1-Acyl-sn-glycerol 3-phosphate. Phosphatidate + CoA <=> 1-Acyl-sn-glycerol 3-phosphate + Acyl-CoA (R02241, EC 2.3.1.51). Catalysed by 1-acyl-sn-glycerol-3-phosphate acyltransferase: SL103_08655, SL103_10460, SL103_11680, SL103_20660.
* Phosphatidylcholine <=> 1,2-Diacyl-sn-glycerol. Phosphatidylcholine + H2O <=> 1,2-Diacyl-sn-glycerol + Choline phosphate (R01312, EC 3.1.4.3). Catalysed by phospholipase C: SL103_01645, SL103_15490, SL103_25590.
* Phosphatidylethanolamine <=> 1,2-Diacyl-sn-glycerol. Phosphatidylethanolamine + H2O <=> 1,2-Diacyl-sn-glycerol + Ethanolamine phosphate (R02052, EC 3.1.4.3). Catalysed by phospholipase C: SL103_01645, SL103_15490, SL103_25590.
* ADP <=> ATP. ATP + NDP <=> ADP + Nucleoside triphosphate (R00331, EC 2.7.4.6). Catalysed by nucleoside-diphosphate kinase: SL103_06040.
* L-Ornithine <=> L-Glutamate 5-semialdehyde. L-Ornithine + 2-Oxoglutarate <=> L-Glutamate 5-semialdehyde + L-Glutamate (R00667, EC 2.6.1.13). Catalysed by ornithine--oxo-acid transaminase: SL103_23590, SL103_31485, SL103_34405.
* L-Glutamate 5-semialdehyde <=> L-Glutamyl 5-phosphate. L-Glutamate 5-semialdehyde + Orthophosphate + NADP+ <=> L-Glutamyl 5-phosphate + NADPH + H+ (R03313, EC 1.2.1.41). Catalysed by glutamate-5-semialdehyde dehydrogenase: SL103_06135.
* N-Acetyl-L-glutamate 5-semialdehyde <=> N-Acetyl-L-glutamate 5-phosphate. N-Acetyl-L-glutamate 5-semialdehyde + Orthophosphate + NADP+ <=> N-Acetyl-L-glutamate 5-phosphate + NADPH + H+ (R03443, EC 1.2.1.38). Catalysed by N-acetyl-gamma-glutamyl-phosphate reductase: SL103_11620.
* N-Methylputrescine <=> 1-Methylpyrrolinium. N-Methylputrescine + Oxygen + H+ <=> 1-Methylpyrrolinium + Hydrogen peroxide + Ammonia (R04027, EC 1.4.3.21). Catalysed by primary-amine oxidase: SL103_25890.
* S-Adenosylmethioninamine + Putrescine <=> Spermidine. S-Adenosylmethioninamine + Putrescine <=> 5'-Methylthioadenosine + Spermidine (R01920, EC 2.5.1.16). Catalysed by spermidine synthase: SL103_01055.

This pathway is Biosynthesis of secondary metabolites - Streptomyces lydicus 103.
KEGG pathway slc01110
